# Biosynthesis of nucleotide sugars - Sagittula stellata
KEGG pathway sstl01250
Organism: Sagittula stellata (Prokaryotes > Bacteria > Alphaproteobacteria > Sagittula)
Derived from the reference map by orthology, which does not show that the pathway is active here.
Only part of this genome's gene assignments is listed here.
Class: Pathway map

[UDP-MurNAc biosynthesis, Fru-6P => UDP-MurNAc (module M00995, complete in this genome)]
Step 1: D-Fructose 6-phosphate => D-Glucosamine 6-phosphate. L-Glutamine + D-Fructose 6-phosphate <=> L-Glutamate + D-Glucosamine 6-phosphate (R00768, EC 2.6.1.16). Catalysed by glutamine---fructose-6-phosphate transaminase (isomerizing): glmS (ABFK29_24995).
Step 2: D-Glucosamine 6-phosphate => alpha-D-Glucosamine 1-phosphate. alpha-D-Glucosamine 1-phosphate <=> D-Glucosamine 6-phosphate (R02060, EC 5.4.2.10). Catalysed by phosphoglucosamine mutase: glmM (ABFK29_14810).
Step 3: alpha-D-Glucosamine 1-phosphate => N-Acetyl-alpha-D-glucosamine 1-phosphate. Acetyl-CoA + alpha-D-Glucosamine 1-phosphate <=> CoA + N-Acetyl-alpha-D-glucosamine 1-phosphate (R05332, EC 2.3.1.157). Catalysed by bifunctional UDP-N-acetylglucosamine pyrophosphorylase / glucosamine-1-phosphate N-acetyltransferase: glmU (ABFK29_09735).
Step 4: N-Acetyl-alpha-D-glucosamine 1-phosphate => UDP-N-acetyl-alpha-D-glucosamine. UTP + N-Acetyl-alpha-D-glucosamine 1-phosphate <=> Diphosphate + UDP-N-acetyl-alpha-D-glucosamine (R00416, EC 2.7.7.23). Catalysed by bifunctional UDP-N-acetylglucosamine pyrophosphorylase / glucosamine-1-phosphate N-acetyltransferase: glmU.
Step 5: UDP-N-acetyl-alpha-D-glucosamine => UDP-N-acetyl-3-(1-carboxyvinyl)-D-glucosamine. Phosphoenolpyruvate + UDP-N-acetyl-alpha-D-glucosamine <=> UDP-N-acetyl-3-(1-carboxyvinyl)-D-glucosamine + Orthophosphate (R00660, EC 2.5.1.7). Catalysed by UDP-N-acetylglucosamine 1-carboxyvinyltransferase: murA (ABFK29_07555).
Step 6: UDP-N-acetyl-3-(1-carboxyvinyl)-D-glucosamine => UDP-N-acetylmuramate. UDP-N-acetylmuramate + NAD+ <=> UDP-N-acetyl-3-(1-carboxyvinyl)-D-glucosamine + NADH + H+ (R03191, EC 1.3.1.98). Catalysed by UDP-N-acetylmuramate dehydrogenase: murB (ABFK29_08105). Alternatively: UDP-N-acetylmuramate + NADP+ <=> UDP-N-acetyl-3-(1-carboxyvinyl)-D-glucosamine + NADPH + H+ (R03192, EC 1.3.1.98). Catalysed by UDP-N-acetylmuramate dehydrogenase: murB.

[dTDP-L-Rha biosynthesis, Glc-1P => dTDP-L-Rha (module M00793, complete in this genome)]
Step 1: D-Glucose 1-phosphate => dTDP-glucose. dTTP + D-Glucose 1-phosphate <=> Diphosphate + dTDP-glucose (R02328, EC 2.7.7.24). Catalysed by glucose-1-phosphate thymidylyltransferase: rfbA (ABFK29_25075).
Step 2: dTDP-glucose => dTDP-4-oxo-6-deoxy-D-glucose. dTDP-glucose <=> dTDP-4-oxo-6-deoxy-D-glucose + H2O (R06513, EC 4.2.1.46). Catalysed by dTDP-glucose 4,6-dehydratase: rfbB (ABFK29_25080).
Step 3: dTDP-4-oxo-6-deoxy-D-glucose <=> dTDP-4-dehydro-beta-L-rhamnose (R06514, EC 5.1.3.13). Catalysed by dTDP-4-dehydrorhamnose 3,5-epimerase: rfbC (ABFK29_25085).
Step 4: dTDP-4-dehydro-beta-L-rhamnose => dTDP-L-rhamnose. dTDP-L-rhamnose + NADP+ <=> dTDP-4-dehydro-beta-L-rhamnose + NADPH + H+ (R02777, EC 1.1.1.133). Catalysed by dTDP-4-dehydrorhamnose reductase: rfbD (ABFK29_25070).

[UDP-Xyl/L-Ara biosynthesis, UDP-Glc => UDP-Xyl => UDP-L-Ala (module M00997, complete in this genome)]
Step 1: UDP-glucose => UDP-glucuronate. Reaction R00286.
Step 2: UDP-glucuronate => UDP-D-xylose. UDP-glucuronate <=> UDP-D-xylose + CO2 (R01384, EC 4.1.1.35). Catalysed by UDP-glucuronate decarboxylase: ABFK29_24860.
Step 3: UDP-D-xylose <=> UDP-L-arabinose. UDP-L-arabinose <=> UDP-D-xylose (R01473, EC 5.1.3.5). Catalysed by UDP-arabinose 4-epimerase: galE (ABFK29_24845).

[CMP-KDO biosynthesis, ribulose-5P => CMP-KDO (module M00063, partly present)]
Step 1: D-Ribulose 5-phosphate => D-Arabinose 5-phosphate. Reaction R01530.
Step 2: D-Arabinose 5-phosphate => 3-Deoxy-D-manno-octulosonate 8-phosphate. 3-Deoxy-D-manno-octulosonate 8-phosphate + Orthophosphate <=> Phosphoenolpyruvate + D-Arabinose 5-phosphate + H2O (R03254, EC 2.5.1.55). Catalysed by 2-dehydro-3-deoxyphosphooctonate aldolase (KDO 8-P synthase): kdsA (ABFK29_25030).
Step 3: 3-Deoxy-D-manno-octulosonate 8-phosphate => 3-Deoxy-D-manno-octulosonate. Reaction R03350.
Step 4: 3-Deoxy-D-manno-octulosonate => CMP-3-deoxy-D-manno-octulosonate. CTP + 3-Deoxy-D-manno-octulosonate <=> Diphosphate + CMP-3-deoxy-D-manno-octulosonate (R03351, EC 2.7.7.38). Catalysed by 3-deoxy-manno-octulosonate cytidylyltransferase (CMP-KDO synthetase): ABFK29_25035.

[Further reactions]
GDP-mannose => GDP-4-dehydro-6-deoxy-D-mannose. GDP-mannose <=> GDP-4-dehydro-6-deoxy-D-mannose + H2O (R00888, EC 4.2.1.47). Catalysed by GDPmannose 4,6-dehydratase: gmd (ABFK29_24915), gmd (ABFK29_24960).
N-Acetylmuramate => N-Acetylmuramic acid alpha-1-phosphate. N-Acetylmuramate + ATP <=> N-Acetylmuramic acid alpha-1-phosphate + ADP (R11024, EC 2.7.1.221). Catalysed by N-acetylmuramate 1-kinase: tsaE (ABFK29_02215).
D-Glucose 1-phosphate => UDP-glucose. UTP + D-Glucose 1-phosphate <=> Diphosphate + UDP-glucose (R00289, EC 2.7.7.9). Catalysed by UTP--glucose-1-phosphate uridylyltransferase: galU (ABFK29_02855).
UDP-glucose <=> UDP-alpha-D-galactose (R00291, EC 5.1.3.2). Catalysed by UDP-glucose 4-epimerase: galE (ABFK29_02850).
D-Glucose 1-phosphate => ADP-glucose. ATP + D-Glucose 1-phosphate <=> Diphosphate + ADP-glucose (R00948, EC 2.7.7.27). Catalysed by glucose-1-phosphate adenylyltransferase: glgC (ABFK29_02980).
alpha-D-Glucose 6-phosphate <=> D-Fructose 6-phosphate (R13199, EC 5.3.1.9). Catalysed by glucose-6-phosphate isomerase: pgi (ABFK29_12990).
N-Acetyl-D-glucosamine => N-Acetyl-alpha-D-glucosamine 1-phosphate. N-Acetyl-D-glucosamine + ATP <=> N-Acetyl-alpha-D-glucosamine 1-phosphate + ADP (R08968, EC 2.7.1.162, 2.7.1.-). Catalysed by N-acetylmuramate 1-kinase: tsaE.

[Modules complete in this genome]
UDP-Glc biosynthesis, Glc => UDP-Glc (M00549)
dTDP-L-Rha biosynthesis, Glc-1P => dTDP-L-Rha (M00793)
UDP-GlcNAc biosynthesis, prokaryotes, Fru-6P => UDP-GlcNAc (M00909)
UDP-MurNAc biosynthesis, Fru-6P => UDP-MurNAc (M00995)
UDP-Xyl/L-Ara biosynthesis, UDP-Glc => UDP-Xyl => UDP-L-Ala (M00997)
